One subsystem of AGORA2 Streptococcus mutans SA38, a genome-scale metabolic model of Streptococcus mutans SA38, version 2.01: 131 reactions and 44 genes.

1. 14-methyl-hexa-decanoyl-ACP[acyl-carrier-protein] transferase, EC 2.3.1.180
   14-methyl-hexa-decanoyl-ACP + CoA <-> acyl carrier protein + fa12coa,Anteiso-C17:0 CoA Anteisoheptadecanoyl-CoA  (cytosol)
   Genes: SMU103_RS05730 or SMU103_RS05750 or SMU103_RS06470 or WP_002266096.1 or WP_002265753.1 or SMU103_RS05715 or SMU103_RS05690 or SMU103_RS05685 or SMU103_RS03895 or SMU103_RS03915 or SMU103_RS03920 or SMU103_RS05725

2. 2-methylbutanoyl-CoA[acyl-carrier-protein] transferase, EC 2.3.1.180
   2-methylbutanoyl-CoA(4-) + acyl carrier protein <-> 2-methylbutanoyl-ACP,2-methylbutyryl-ACP + CoA  (cytosol)
   Genes: SMU103_RS05690 or WP_002265753.1 or SMU103_RS05715 or SMU103_RS06470 or WP_002266096.1 or SMU103_RS05750 or SMU103_RS05730 or SMU103_RS05725 or SMU103_RS03920 or SMU103_RS05685 or SMU103_RS03895 or SMU103_RS03915

3. 12-methyl-tetra-decanoyl-ACP[acyl-carrier-protein] transferase, EC 2.3.1.180
   12-methyl-tetra-decanoyl-ACP + CoA <-> acyl carrier protein + fa4coa,Anteiso-C15:0 CoA Anteisopentadecanoyl-CoA  (cytosol)
   Genes: SMU103_RS05750 or WP_002266096.1 or SMU103_RS06470 or WP_002265753.1 or SMU103_RS05690 or SMU103_RS05715 or SMU103_RS05730 or SMU103_RS05685 or SMU103_RS03895 or SMU103_RS03915 or SMU103_RS03920 or SMU103_RS05725

4. 2-methylpropionyl-CoA[acyl-carrier-protein] transferase, EC 2.3.1.180
   acyl carrier protein + isobutyryl-CoA(4-) <-> 2-methylpropionyl-ACP,isobutyryl-ACP + CoA  (cytosol)
   Genes: SMU103_RS03920 or SMU103_RS03895 or SMU103_RS03915 or SMU103_RS05685 or SMU103_RS05725 or SMU103_RS05730 or SMU103_RS05750 or SMU103_RS05690 or WP_002265753.1 or SMU103_RS05715 or WP_002266096.1 or SMU103_RS06470

5. 14-methyl-pentadecanoyl-ACP[acyl-carrier-protein] transferase, EC 2.3.1.180
   14-methyl-pentadecanoyl-ACP + CoA <-> acyl carrier protein + fa6coa,Iso-C16:0 CoA Isohexadecanoyl-CoA  (cytosol)
   Genes: SMU103_RS03920 or SMU103_RS03895 or SMU103_RS05685 or SMU103_RS03915 or SMU103_RS05725 or SMU103_RS05730 or SMU103_RS05750 or SMU103_RS05715 or WP_002265753.1 or SMU103_RS05690 or WP_002266096.1 or SMU103_RS06470

6. 15-methyl-hexa-decanoyl-ACP[acyl-carrier-protein] transferase, EC 2.3.1.180
   15-methyl-hexa-decanoyl-ACP + CoA <-> acyl carrier protein + fa11coa, Iso-C17:0 CoA Isoheptadecanoyl-CoA  (cytosol)
   Genes: SMU103_RS06470 or WP_002266096.1 or SMU103_RS05715 or WP_002265753.1 or SMU103_RS05690 or SMU103_RS05750 or SMU103_RS05730 or SMU103_RS05725 or SMU103_RS05685 or SMU103_RS03895 or SMU103_RS03915 or SMU103_RS03920

7. 13-methyl-tetra-decanoyl-ACP[acyl-carrier-protein] transferase, EC 2.3.1.180
   13-methyl-tetra-decanoyl-ACP + CoA <-> acyl carrier protein + fa3coa,Iso-C15:0 CoA Isopentadecanoyl-CoA  (cytosol)
   Genes: SMU103_RS06470 or WP_002266096.1 or SMU103_RS05715 or WP_002265753.1 or SMU103_RS05690 or SMU103_RS05750 or SMU103_RS05730 or SMU103_RS05725 or SMU103_RS05685 or SMU103_RS03895 or SMU103_RS03915 or SMU103_RS03920

8. 12-methyl-tridecanoyl-ACP[acyl-carrier-protein] transferase, EC 2.3.1.180
   12-methyl-tridecanoyl-ACP + CoA <-> acyl carrier protein + fa1coa,Iso-C14:0 CoA Isotetradecanoyl-CoA  (cytosol)
   Genes: SMU103_RS05730 or SMU103_RS05750 or SMU103_RS05715 or WP_002265753.1 or SMU103_RS05690 or WP_002266096.1 or SMU103_RS06470 or SMU103_RS03920 or SMU103_RS05685 or SMU103_RS03895 or SMU103_RS03915 or SMU103_RS05725

9. 3-methylbutanoyl-CoA[acyl-carrier-protein] transferase, EC 2.3.1.180
   acyl carrier protein + Isovaleryl-CoA <-> 3-methylbutanoyl-ACP,isovaleryl-ACP + CoA  (cytosol)
   Genes: SMU103_RS05685 or SMU103_RS03895 or SMU103_RS03915 or SMU103_RS03920 or SMU103_RS05725 or SMU103_RS05730 or SMU103_RS05750 or SMU103_RS06470 or WP_002266096.1 or SMU103_RS05690 or WP_002265753.1 or SMU103_RS05715

10. Malonyl CoAacyl carrier protein S malonyltransferase
   acyl carrier protein + Malonyl-CoA -> CoA + Malonyl-[acyl-carrier protein]  (cytosol)
   Genes: SMU103_RS05725 or SMU103_RS03920 or SMU103_RS03915 or SMU103_RS03895 or SMU103_RS05685 or SMU103_RS05730 or SMU103_RS05690 or WP_002265753.1 or SMU103_RS05715 or SMU103_RS06470 or WP_002266096.1 or SMU103_RS05750

11. hexadecanoyl-ACP[acyl-carrier-protein] transferase, EC 2.3.1.180
   CoA + Palmitoyl-ACP (n-C16:0ACP) <-> acyl carrier protein + Palmitoyl-CoA (n-C16:0CoA)  (cytosol)
   Genes: SMU103_RS03895 or SMU103_RS03915 or SMU103_RS05685 or SMU103_RS03920 or SMU103_RS05725 or SMU103_RS05730 or SMU103_RS05750 or WP_002266096.1 or SMU103_RS06470 or SMU103_RS05690 or WP_002265753.1 or SMU103_RS05715

12. stearyl-ACP[acyl-carrier-protein] transferase, EC 2.3.1.180
   CoA + Octadecanoyl-ACP (n-C18:0ACP) <-> acyl carrier protein + Stearoyl-CoA (n-C18:0CoA)  (cytosol)
   Genes: WP_002266096.1 or SMU103_RS06470 or WP_002265753.1 or SMU103_RS05690 or SMU103_RS05715 or SMU103_RS05750 or SMU103_RS05730 or SMU103_RS05725 or SMU103_RS03895 or SMU103_RS03915 or SMU103_RS05685 or SMU103_RS03920

13. tetradecanoyl-ACP[acyl-carrier-protein] transferase, EC 2.3.1.180
   CoA + Myristoyl-ACP (n-C14:0ACP) <-> acyl carrier protein + Tetradecanoyl-CoA (n-C14:0CoA)  (cytosol)
   Genes: SMU103_RS05730 or SMU103_RS06470 or WP_002266096.1 or WP_002265753.1 or SMU103_RS05690 or SMU103_RS05715 or SMU103_RS05750 or SMU103_RS05725 or SMU103_RS05685 or SMU103_RS03895 or SMU103_RS03915 or SMU103_RS03920

14. myristoyl-1-acylglycerol-3-phosphate O-acyltransferase, EC 2.3.1.51
   1-tetradecanoyl-sn-glycerol 3-phosphate + Tetradecanoyl-CoA (n-C14:0CoA) -> CoA + 1,2-ditetradecanoyl-sn-glycerol 3-phosphate  (cytosol)
   Genes: SMU103_RS09145 or WP_002265384.1

15. CDP-diacylglycerol synthetase (n-C14:0), EC 2.7.7.41
   CTP + H+ + 1,2-ditetradecanoyl-sn-glycerol 3-phosphate -> CDP-1,2-ditetradecanoylglycerol + Diphosphate  (cytosol)
   Genes: SMU103_RS01235 or WP_002266453.1

16. Phosphatidylglycerol synthase (n-C14:0), EC 2.7.8.5
   CDP-1,2-ditetradecanoylglycerol + Glycerol 3-phosphate -> CMP + H+ + Phosphatidylglycerophosphate (ditetradecanoyl, n-C14:0)  (cytosol)
   Genes: WP_002262451.1 or SMU103_RS01580

17. phosphatidylglycerol phosphate phosphatase (n-C14:0), EC 3.1.3.27
   H2O + Phosphatidylglycerophosphate (ditetradecanoyl, n-C14:0) -> Phosphatidylglycerol (ditetradecanoyl, n-C14:0) + phosphate  (cytosol)
   Genes: SMU103_RS00495

18. myristoyl-cardiolipin synthase, EC 2.7.8.-
   2 Phosphatidylglycerol (ditetradecanoyl, n-C14:0) <-> cardiolipin (tetratetradecanoyl, n-C14:0) + Glycerol  (cytosol)
   Genes: SMU103_RS05650

19. palmitoyl-cardiolipin synthase, EC 2.7.8.-
   2 Phosphatidylglycerol (dihexadecanoyl, n-C16:0) <-> cardiolipin (tetrahexadecanoyl, n-C16:0) + Glycerol  (cytosol)
   Genes: SMU103_RS05650

20. stearoyl-cardiolipin synthase, EC 2.7.8.-
   2 Phosphatidylglycerol (dioctadecanoyl, n-C18:0) <-> cardiolipin (tetraoctadecanoyl, n-C18:0) + Glycerol  (cytosol)
   Genes: SMU103_RS05650

21. anteisopentadecanoyl-cardiolipin synthase, EC 2.7.8.-
   2 Phosphatidylglycerol (12-methyl-tetradecanoyl, anteiso-C15) <-> cardiolipin (12-methyl-tetradecanoyl, anteiso-C15) + Glycerol  (cytosol)
   Genes: SMU103_RS05650

22. anteisoheptadecanoyl-cardiolipin synthase, EC 2.7.8.-
   2 Phosphatidylglycerol (14-methyl-hexadecanoyl, anteiso-C17) <-> cardiolipin (14-methyl-hexadecanoyl, anteiso-C17) + Glycerol  (cytosol)
   Genes: SMU103_RS05650

23. isotetradecanoyl-cardiolipin synthase, EC 2.7.8.-
   2 Phosphatidylglycerol (12-methyltridecanoyl, iso-C14) <-> cardiolipin (12-methyl-tridecanoyl, iso-C14) + Glycerol  (cytosol)
   Genes: SMU103_RS05650

24. isopentadecanoyl-cardiolipin synthase, EC 2.7.8.-
   2 Phosphatidylglycerol (13-methyltetradecanoyl, iso-C15) <-> cardiolipin (13-methyl-tetradecanoyl, iso-C15) + Glycerol  (cytosol)
   Genes: SMU103_RS05650

25. isohexadecanoyl-cardiolipin synthase, EC 2.7.8.-
   2 Phosphatidylglycerol (14-methylpentadecanoyl, iso-C16) <-> cardiolipin (14-methyl-pentadecanoyl, iso-C16) + Glycerol  (cytosol)
   Genes: SMU103_RS05650

26. isoheptadecanoyl-cardiolipin synthase, EC 2.7.8.-
   2 Phosphatidylglycerol (15-methyl-hexadecanoyl, iso-C17) <-> cardiolipin (15-methyl-hexadecanoyl, iso-C17) + Glycerol  (cytosol)
   Genes: SMU103_RS05650

27. Glycerol dehydrogenase, EC 1.1.1.6
   Glycerol + NAD+ -> glycerone + H+ + NADH  (cytosol)
   Genes: (SMU103_RS06675 or I6L88_RS03000 or SMU103_RS01985 or WP_002266345.1) or (SMU103_RS06675 or I6L88_RS03000 or WP_002266345.1 or SMU103_RS01985)

28. stearoyl-1-acylglycerol-3-phosphate O-acyltransferase, EC 2.3.1.51
   1-octadecanoyl-sn-glycerol 3-phosphate + Stearoyl-CoA (n-C18:0CoA) -> CoA + 1,2-dioctadecanoyl-sn-glycerol 3-phosphate  (cytosol)
   Genes: WP_002265384.1 or SMU103_RS09145

29. CDP-diacylglycerol synthetase (n-C18:0), EC 2.7.7.41
   CTP + H+ + 1,2-dioctadecanoyl-sn-glycerol 3-phosphate -> CDP-1,2-dioctadecanoylglycerol + Diphosphate  (cytosol)
   Genes: SMU103_RS01235 or WP_002266453.1

30. Phosphatidylglycerol synthase (n-C18:0), EC 2.7.8.5
   CDP-1,2-dioctadecanoylglycerol + Glycerol 3-phosphate -> CMP + H+ + Phosphatidylglycerophosphate (dioctadecanoyl, n-C18:0)  (cytosol)
   Genes: SMU103_RS01580 or WP_002262451.1

31. phosphatidylglycerol phosphate phosphatase (n-C18:0), EC 3.1.3.27
   H2O + Phosphatidylglycerophosphate (dioctadecanoyl, n-C18:0) -> Phosphatidylglycerol (dioctadecanoyl, n-C18:0) + phosphate  (cytosol)
   Genes: SMU103_RS00495

32. Phosphatidylserine syntase (n-C18:0), EC 2.7.8.8
   CDP-1,2-dioctadecanoylglycerol + L-serine -> CMP + H+ + phosphatidylserine (dioctadecanoyl, n-C18:0)  (cytosol)

33. Phosphatidylserine decarboxylase (n-C18:0), EC 4.1.1.65
   H+ + phosphatidylserine (dioctadecanoyl, n-C18:0) -> CO2 + phosphatidylethanolamine (dioctadecanoyl, n-C18:0)  (cytosol)

34. Phosphatidate phosphatase (n-C18:0), EC 3.1.3.4
   H2O + 1,2-dioctadecanoyl-sn-glycerol 3-phosphate -> 1,2-Diacyl-sn-glycerol (dioctadecanoyl, n-C18:0) + phosphate  (cytosol)

35. diacylglycerol kinase (n-C18:0), EC 2.7.1.107
   1,2-Diacyl-sn-glycerol (dioctadecanoyl, n-C18:0) + ATP -> ADP + H+ + 1,2-dioctadecanoyl-sn-glycerol 3-phosphate  (cytosol)
   Genes: SMU103_RS03200 or I6L88_RS02015

36. palmitoyl-1-acylglycerol-3-phosphate O-acyltransferase, EC 2.3.1.51
   1-hexadecanoyl-sn-glycerol 3-phosphate + Palmitoyl-CoA (n-C16:0CoA) -> CoA + 1,2-dihexadecanoyl-sn-glycerol 3-phosphate  (cytosol)
   Genes: SMU103_RS09145 or WP_002265384.1

37. CDP-diacylglycerol synthetase (n-C16:0), EC 2.7.7.41
   CTP + H+ + 1,2-dihexadecanoyl-sn-glycerol 3-phosphate -> CDP-1,2-dihexadecanoylglycerol + Diphosphate  (cytosol)
   Genes: SMU103_RS01235 or WP_002266453.1

38. Phosphatidylglycerol synthase (n-C16:0), EC 2.7.8.5
   CDP-1,2-dihexadecanoylglycerol + Glycerol 3-phosphate -> CMP + H+ + Phosphatidylglycerophosphate (dihexadecanoyl, n-C16:0)  (cytosol)
   Genes: SMU103_RS01580 or WP_002262451.1

39. phosphatidylglycerol phosphate phosphatase (n-C16:0), EC 3.1.3.27
   H2O + Phosphatidylglycerophosphate (dihexadecanoyl, n-C16:0) -> Phosphatidylglycerol (dihexadecanoyl, n-C16:0) + phosphate  (cytosol)
   Genes: SMU103_RS00495

40. isotetradecanoyl-1-acylglycerol-3-phosphate O-acyltransferase, EC 2.3.1.51
   1-isotetradecanoyl-sn-glycerol 3-phosphate (12-methyl-tridecanoyl, iso-C14) + fa1coa,Iso-C14:0 CoA Isotetradecanoyl-CoA -> CoA + H+ + 1,2-diisotetradecanoyl-sn-glycerol 3-phosphate (12-methyl-tridecanoyl, iso-C14)  (cytosol)
   Genes: WP_002265384.1 or SMU103_RS09145

41. isotetradecanoyl-phosphatidate cytidylyltransferase, EC 2.7.7.41
   CTP + H+ + 1,2-diisotetradecanoyl-sn-glycerol 3-phosphate (12-methyl-tridecanoyl, iso-C14) -> CDP-1,2-diisotetradecanoylglycerol (12-methyl-tridecanoyl, iso-C14) + Diphosphate  (cytosol)
   Genes: WP_002266453.1 or SMU103_RS01235

42. isotetradecanoyl-CDPdiacylglycerolsn-glycerol-3-phosphate 3-phosphatidyltransferase, EC 2.7.8.5
   CDP-1,2-diisotetradecanoylglycerol (12-methyl-tridecanoyl, iso-C14) + Glycerol 3-phosphate -> CMP + H+ + Phosphatidylglycerophosphate (12-methyltridecanoyl, iso-C14)  (cytosol)
   Genes: SMU103_RS01580 or WP_002262451.1

43. isotetradecanoyl-Phosphatidylglycerophosphate phosphohydrolase, EC 3.1.3.27
   H2O + Phosphatidylglycerophosphate (12-methyltridecanoyl, iso-C14) -> Phosphatidylglycerol (12-methyltridecanoyl, iso-C14) + phosphate  (cytosol)
   Genes: SMU103_RS00495

44. isotetradecanoyl-glycerol-3-phosphate O-acyltransferase, EC 2.3.1.15
   Glycerol 3-phosphate + H+ + fa1coa,Iso-C14:0 CoA Isotetradecanoyl-CoA -> 1-isotetradecanoyl-sn-glycerol 3-phosphate (12-methyl-tridecanoyl, iso-C14) + CoA  (cytosol)
   Genes: WP_002265058.1 or (SMU103_RS02290 and SMU103_RS05170)

45. isopentadecanoyl-1-acylglycerol-3-phosphate O-acyltransferase, EC 2.3.1.51
   1-isopentadecanoyl-sn-glycerol 3-phosphate (13-methyl-tetradecanoyl, iso-C15) + fa3coa,Iso-C15:0 CoA Isopentadecanoyl-CoA -> CoA + H+ + 1,2-diisopentadecanoyl-sn-glycerol 3-phosphate (13-methyl-tetradecanoyl, iso-C15)  (cytosol)
   Genes: WP_002265384.1 or SMU103_RS09145

46. isopentadecanoyl-phosphatidate cytidylyltransferase, EC 2.7.7.41
   CTP + H+ + 1,2-diisopentadecanoyl-sn-glycerol 3-phosphate (13-methyl-tetradecanoyl, iso-C15) -> CDP-1,2-diisopentadecanoylglycerol (13-methyl-tetradecanoyl, iso-C15) + Diphosphate  (cytosol)
   Genes: WP_002266453.1 or SMU103_RS01235

47. isopentadecanoyl-CDPdiacylglycerolsn-glycerol-3-phosphate 3-phosphatidyltransferase, EC 2.7.8.5
   CDP-1,2-diisopentadecanoylglycerol (13-methyl-tetradecanoyl, iso-C15) + Glycerol 3-phosphate -> CMP + H+ + Phosphatidylglycerophosphate (13-methyltetradecanoyl, iso-C15)  (cytosol)
   Genes: SMU103_RS01580 or WP_002262451.1

48. isopentadecanoyl-Phosphatidylglycerophosphate phosphohydrolase, EC 3.1.3.27
   H2O + Phosphatidylglycerophosphate (13-methyltetradecanoyl, iso-C15) -> Phosphatidylglycerol (13-methyltetradecanoyl, iso-C15) + phosphate  (cytosol)
   Genes: SMU103_RS00495

49. isopentadecanoyl-glycerol-3-phosphate O-acyltransferase, EC 2.3.1.15
   Glycerol 3-phosphate + H+ + fa3coa,Iso-C15:0 CoA Isopentadecanoyl-CoA -> 1-isopentadecanoyl-sn-glycerol 3-phosphate (13-methyl-tetradecanoyl, iso-C15) + CoA  (cytosol)
   Genes: WP_002265058.1 or (SMU103_RS02290 and SMU103_RS05170)

50. isoheptadecanoyl-1-acylglycerol-3-phosphate O-acyltransferase, EC 2.3.1.51
   1-isoheptadecanoyl-sn-glycerol 3-phosphate (15-methyl-hexadecanoyl, iso-C17) + fa11coa, Iso-C17:0 CoA Isoheptadecanoyl-CoA -> CoA + 1,2-diisoheptadecanoyl-sn-glycerol 3-phosphate (15-methyl-hexadecanoyl, iso-C17)  (cytosol)
   Genes: WP_002265384.1 or SMU103_RS09145

51. isoheptadecanoyl-phosphatidate cytidylyltransferase, EC 2.7.7.41
   CTP + H+ + 1,2-diisoheptadecanoyl-sn-glycerol 3-phosphate (15-methyl-hexadecanoyl, iso-C17) -> CDP-1,2-diisoheptadecanoylglycerol (15-methyl-hexadecanoyl, iso-C17) + Diphosphate  (cytosol)
   Genes: SMU103_RS01235 or WP_002266453.1

52. isoheptadecanoyl-CDPdiacylglycerolsn-glycerol-3-phosphate 3-phosphatidyltransferase, EC 2.7.8.5
   CDP-1,2-diisoheptadecanoylglycerol (15-methyl-hexadecanoyl, iso-C17) + Glycerol 3-phosphate -> CMP + H+ + Phosphatidylglycerophosphate (15-methyl-hexadecanoyl, iso-C17)  (cytosol)
   Genes: SMU103_RS01580 or WP_002262451.1

53. isoheptadecanoyl-Phosphatidylglycerophosphate phosphohydrolase, EC 3.1.3.27
   H2O + Phosphatidylglycerophosphate (15-methyl-hexadecanoyl, iso-C17) -> Phosphatidylglycerol (15-methyl-hexadecanoyl, iso-C17) + phosphate  (cytosol)
   Genes: SMU103_RS00495

54. isoheptadecanoyl-CDPdiacylglycerol-serine O-phosphatidyltransferase, EC 2.7.8.8
   CDP-1,2-diisoheptadecanoylglycerol (15-methyl-hexadecanoyl, iso-C17) + L-serine -> CMP + H+ + Phosphatidylserine (15-methyl-hexadecanoyl, iso-C17)  (cytosol)

55. isoheptadecanoyl-phosphatidylserine decarboxylase, EC 4.1.1.65
   H+ + Phosphatidylserine (15-methyl-hexadecanoyl, iso-C17) -> CO2 + Phosphatidylethanolamine (15-methyl-hexadecanoyl, iso-C17)  (cytosol)

56. isoheptadecanoyl-phosphatidic acid phosphatase, EC 3.1.3.4
   H2O + 1,2-diisoheptadecanoyl-sn-glycerol 3-phosphate (15-methyl-hexadecanoyl, iso-C17) -> 1,2-Diisoheptadecanoyl-sn-glycerol + phosphate  (cytosol)

57. isoheptadecanoyl-Diacylglycerol kinase, EC 2.7.1.107
   1,2-Diisoheptadecanoyl-sn-glycerol + ATP -> ADP + H+ + 1,2-diisoheptadecanoyl-sn-glycerol 3-phosphate (15-methyl-hexadecanoyl, iso-C17)  (cytosol)
   Genes: SMU103_RS03200 or I6L88_RS02015

58. isoheptadecanoyl-glycerol-3-phosphate O-acyltransferase, EC 2.3.1.15
   Glycerol 3-phosphate + fa11coa, Iso-C17:0 CoA Isoheptadecanoyl-CoA -> 1-isoheptadecanoyl-sn-glycerol 3-phosphate (15-methyl-hexadecanoyl, iso-C17) + CoA  (cytosol)
   Genes: WP_002265058.1 or (SMU103_RS02290 and SMU103_RS05170)

59. isohexadecanoyl-1-acylglycerol-3-phosphate O-acyltransferase, EC 2.3.1.51
   1-isohexadecanoyl-sn-glycerol 3-phosphate (14-methyl-pentadecanoyl, iso-C16) + fa6coa,Iso-C16:0 CoA Isohexadecanoyl-CoA -> CoA + H+ + 1,2-diisohexadecanoyl-sn-glycerol 3-phosphate (14-methyl-pentadecanoyl, iso-C16)  (cytosol)
   Genes: SMU103_RS09145 or WP_002265384.1

60. isohexadecanoyl-phosphatidate cytidylyltransferase, EC 2.7.7.41
   CTP + H+ + 1,2-diisohexadecanoyl-sn-glycerol 3-phosphate (14-methyl-pentadecanoyl, iso-C16) -> CDP-1,2-diisohexadecanoylglycerol (14-methyl-pentadecanoyl, iso-C16) + Diphosphate  (cytosol)
   Genes: WP_002266453.1 or SMU103_RS01235

61. isohexadecanoyl-CDPdiacylglycerolsn-glycerol-3-phosphate 3-phosphatidyltransferase, EC 2.7.8.5
   CDP-1,2-diisohexadecanoylglycerol (14-methyl-pentadecanoyl, iso-C16) + Glycerol 3-phosphate -> CMP + H+ + Phosphatidylglycerophosphate (14-methylpentadecanoyl, iso-C16)  (cytosol)
   Genes: SMU103_RS01580 or WP_002262451.1

62. isohexadecanoyl-Phosphatidylglycerophosphate phosphohydrolase, EC 3.1.3.27
   H2O + Phosphatidylglycerophosphate (14-methylpentadecanoyl, iso-C16) -> Phosphatidylglycerol (14-methylpentadecanoyl, iso-C16) + phosphate  (cytosol)
   Genes: SMU103_RS00495

63. isohexadecanoyl-glycerol-3-phosphate O-acyltransferase, EC 2.3.1.15
   Glycerol 3-phosphate + H+ + fa6coa,Iso-C16:0 CoA Isohexadecanoyl-CoA -> 1-isohexadecanoyl-sn-glycerol 3-phosphate (14-methyl-pentadecanoyl, iso-C16) + CoA  (cytosol)
   Genes: WP_002265058.1 or (SMU103_RS02290 and SMU103_RS05170)

64. anteisopentadecanoyl-1-acylglycerol-3-phosphate O-acyltransferase, EC 2.3.1.51
   1-anteisopentadecanoyl-sn-glycerol 3-phosphate (12-methyl-tetradecanoyl, anteiso-C15) + fa4coa,Anteiso-C15:0 CoA Anteisopentadecanoyl-CoA -> CoA + H+ + 1,2-dianteisopentadecanoyl-sn-glycerol 3-phosphate (12-methyl-tetradecanoyl, anteiso-C15)  (cytosol)
   Genes: SMU103_RS09145 or WP_002265384.1

65. anteisopentadecanoyl-phosphatidate cytidylyltransferase, EC 2.7.7.41
   CTP + H+ + 1,2-dianteisopentadecanoyl-sn-glycerol 3-phosphate (12-methyl-tetradecanoyl, anteiso-C15) -> CDP-1,2-dianteisopentadecanoylglycerol (12-methyl-tetradecanoyl, anteiso-C15) + Diphosphate  (cytosol)
   Genes: WP_002266453.1 or SMU103_RS01235

66. anteisopentadecanoyl-CDPdiacylglycerolsn-glycerol-3-phosphate 3-phosphatidyltransferase, EC 2.7.8.5
   CDP-1,2-dianteisopentadecanoylglycerol (12-methyl-tetradecanoyl, anteiso-C15) + Glycerol 3-phosphate -> CMP + H+ + Phosphatidylglycerophosphate (12-methyl-tetradecanoyl, anteiso-C15)  (cytosol)
   Genes: SMU103_RS01580 or WP_002262451.1

67. anteisopentadecanoyl-Phosphatidylglycerophosphate phosphohydrolase, EC 3.1.3.27
   H2O + Phosphatidylglycerophosphate (12-methyl-tetradecanoyl, anteiso-C15) -> Phosphatidylglycerol (12-methyl-tetradecanoyl, anteiso-C15) + phosphate  (cytosol)
   Genes: SMU103_RS00495

68. anteisopentadecanoyl-glycerol-3-phosphate O-acyltransferase, EC 2.3.1.15
   fa4coa,Anteiso-C15:0 CoA Anteisopentadecanoyl-CoA + Glycerol 3-phosphate + H+ -> 1-anteisopentadecanoyl-sn-glycerol 3-phosphate (12-methyl-tetradecanoyl, anteiso-C15) + CoA  (cytosol)
   Genes: WP_002265058.1 or (SMU103_RS02290 and SMU103_RS05170)

69. anteisoheptadecanoyl-1-acylglycerol-3-phosphate O-acyltransferase, EC 2.3.1.51
   1-anteisoheptadecanoyl-sn-glycerol 3-phosphate (14-methyl-hexadecanoyl, anteiso-C17) + fa12coa,Anteiso-C17:0 CoA Anteisoheptadecanoyl-CoA -> CoA + 1,2-dianteisoheptadecanoyl-sn-glycerol 3-phosphate (14-methyl-hexadecanoyl, anteiso-C17)  (cytosol)
   Genes: WP_002265384.1 or SMU103_RS09145

70. anteisoheptadecanoyl-phosphatidate cytidylyltransferase, EC 2.7.7.41
   CTP + H+ + 1,2-dianteisoheptadecanoyl-sn-glycerol 3-phosphate (14-methyl-hexadecanoyl, anteiso-C17) -> CDP-1,2-dianteisoheptadecanoylglycerol (14-methyl-hexadecanoyl, anteiso-C17) + Diphosphate  (cytosol)
   Genes: WP_002266453.1 or SMU103_RS01235

71. anteisoheptadecanoyl-CDPdiacylglycerolsn-glycerol-3-phosphate 3-phosphatidyltransferase, EC 2.7.8.5
   CDP-1,2-dianteisoheptadecanoylglycerol (14-methyl-hexadecanoyl, anteiso-C17) + Glycerol 3-phosphate -> CMP + H+ + Phosphatidylglycerophosphate (14-methyl-hexadecanoyl, anteiso-C17)  (cytosol)
   Genes: WP_002262451.1 or SMU103_RS01580

72. anteisoheptadecanoyl-Phosphatidylglycerophosphate phosphohydrolase, EC 3.1.3.27
   H2O + Phosphatidylglycerophosphate (14-methyl-hexadecanoyl, anteiso-C17) -> Phosphatidylglycerol (14-methyl-hexadecanoyl, anteiso-C17) + phosphate  (cytosol)
   Genes: SMU103_RS00495

73. anteisoheptadecanoyl-CDPdiacylglycerol-serine O-phosphatidyltransferase, EC 2.7.8.8
   CDP-1,2-dianteisoheptadecanoylglycerol (14-methyl-hexadecanoyl, anteiso-C17) + L-serine -> CMP + H+ + Phosphatidylserine (14-methyl-hexadecanoyl, anteiso-C17)  (cytosol)

74. anteisoheptadecanoyl-phosphatidylserine decarboxylase, EC 4.1.1.65
   H+ + Phosphatidylserine (14-methyl-hexadecanoyl, anteiso-C17) -> CO2 + Phosphatidylethanolamine (14-methyl-hexadecanoyl, anteiso-C17)  (cytosol)

75. anteisoheptadecanoyl-phosphatidic acid phosphatase, EC 3.1.3.4
   H2O + 1,2-dianteisoheptadecanoyl-sn-glycerol 3-phosphate (14-methyl-hexadecanoyl, anteiso-C17) -> 1,2-Dianteisoheptadecanoyl-sn-glycerol + phosphate  (cytosol)

76. anteisoheptadecanoyl-UDP-glucosyltransferase (monoglucosyl)
   1,2-Dianteisoheptadecanoyl-sn-glycerol + UDPglucose <-> H+ + Monoglucosyl-1,2 dianteisoheptadecanoylglycerol + UDP  (cytosol)

77. anteisoheptadecanoyl-UDP-glucosyltransferase (diglucosyl)
   Monoglucosyl-1,2 dianteisoheptadecanoylglycerol + UDPglucose <-> Diglucosyl-1,2 dianteisoheptadecanoylglycerol + H+ + UDP  (cytosol)

78. anteisoheptadecanoyl-Diacylglycerol kinase, EC 2.7.1.107
   1,2-Dianteisoheptadecanoyl-sn-glycerol + ATP -> ADP + H+ + 1,2-dianteisoheptadecanoyl-sn-glycerol 3-phosphate (14-methyl-hexadecanoyl, anteiso-C17)  (cytosol)
   Genes: SMU103_RS03200 or I6L88_RS02015

79. anteisoheptadecanoyl-glycerol-3-phosphate O-acyltransferase, EC 2.3.1.15
   fa12coa,Anteiso-C17:0 CoA Anteisoheptadecanoyl-CoA + Glycerol 3-phosphate -> 1-anteisoheptadecanoyl-sn-glycerol 3-phosphate (14-methyl-hexadecanoyl, anteiso-C17) + CoA  (cytosol)
   Genes: WP_002265058.1 or (SMU103_RS02290 and SMU103_RS05170)

80. apolipoprotein N acyl transferase, EC 2.3.1.-
   Acetyl-CoA + H2O + 2,3,4,5-Tetrahydrodipicolinate <-> N Acetyl L 2 amino 6 oxopimelate + CoA  (cytosol)
   Genes: 857104.3.831.peg

81. 6-carboxyhexanoate-CoA ligase, EC 6.2.1.14
   ATP + CoA + Pimelate -> AMP + Pimeloyl-CoA + Diphosphate  (cytosol)

82. diacylglycerol kinase (n-C12:0), EC 2.7.1.107
   1,2-Diacyl-sn-glycerol (didodecanoyl, n-C12:0) + ATP -> ADP + H+ + 1,2-didodecanoyl-sn-glycerol 3-phosphate  (cytosol)
   Genes: SMU103_RS03200 or I6L88_RS02015

83. CDP-diacylglycerol synthetase (n-C12:0), EC 2.7.7.41
   CTP + H+ + 1,2-didodecanoyl-sn-glycerol 3-phosphate -> CDP-1,2-didodecanoylglycerol + Diphosphate  (cytosol)
   Genes: SMU103_RS01235 or WP_002266453.1

84. Phosphatidylglycerol synthase (n-C12:0), EC 2.7.8.5
   CDP-1,2-didodecanoylglycerol + Glycerol 3-phosphate -> CMP + H+ + Phosphatidylglycerophosphate (didodecanoyl, n-C12:0)  (cytosol)
   Genes: WP_002262451.1 or SMU103_RS01580

85. phosphatidylglycerol phosphate phosphatase (n-C14:0), EC 3.1.3.27
   H2O + Phosphatidylglycerophosphate (didodecanoyl, n-C12:0) -> Phosphatidylglycerol (didodecanoyl, n-C12:0) + phosphate  (cytosol)
   Genes: SMU103_RS00495

86. diacylglycerol kinase (n-C14:0), EC 2.7.1.107
   1,2-Diacyl-sn-glycerol (ditetradecanoyl, n-C14:0) + ATP -> ADP + H+ + 1,2-ditetradecanoyl-sn-glycerol 3-phosphate  (cytosol)
   Genes: SMU103_RS03200 or I6L88_RS02015

87. diacylglycerol kinase (n-C14:1), EC 2.7.1.107
   1,2-Diacyl-sn-glycerol (ditetradec-7-enoyl, n-C14:1) + ATP -> ADP + H+ + 1,2-ditetradec-7-enoyl-sn-glycerol 3-phosphate  (cytosol)
   Genes: I6L88_RS02015 or SMU103_RS03200

88. CDP-diacylglycerol synthetase (n-C14:1), EC 2.7.7.41
   CTP + H+ + 1,2-ditetradec-7-enoyl-sn-glycerol 3-phosphate -> CDP-1,2-ditetradec-7-enoylglycerol + Diphosphate  (cytosol)
   Genes: WP_002266453.1 or SMU103_RS01235

89. Phosphatidylglycerol synthase (n-C14:1), EC 2.7.8.5
   CDP-1,2-ditetradec-7-enoylglycerol + Glycerol 3-phosphate -> CMP + H+ + Phosphatidylglycerophosphate (ditetradec-7-enoyl, n-C14:1)  (cytosol)
   Genes: SMU103_RS01580 or WP_002262451.1

90. phosphatidylglycerol phosphate phosphatase (n-C14:1), EC 3.1.3.27
   H2O + Phosphatidylglycerophosphate (ditetradec-7-enoyl, n-C14:1) -> Phosphatidylglycerol (ditetradec-7-enoyl, n-C14:1) + phosphate  (cytosol)
   Genes: SMU103_RS00495

91. diacylglycerol kinase (n-C16:0), EC 2.7.1.107
   1,2-Diacyl-sn-glycerol (dihexadecanoyl, n-C16:0) + ATP -> ADP + H+ + 1,2-dihexadecanoyl-sn-glycerol 3-phosphate  (cytosol)
   Genes: SMU103_RS03200 or I6L88_RS02015

92. diacylglycerol kinase (n-C16:1), EC 2.7.1.107
   1,2-Diacyl-sn-glycerol (dihexadec-9-enoyl, n-C16:1) + ATP -> ADP + H+ + 1,2-dihexadec-9-enoyl-sn-glycerol 3-phosphate  (cytosol)
   Genes: I6L88_RS02015 or SMU103_RS03200

93. CDP-diacylglycerol synthetase (n-C16:1), EC 2.7.7.41
   CTP + H+ + 1,2-dihexadec-9-enoyl-sn-glycerol 3-phosphate -> CDP-1,2-dihexadec-9-enoylglycerol + Diphosphate  (cytosol)
   Genes: WP_002266453.1 or SMU103_RS01235

94. Phosphatidylglycerol synthase (n-C16:1), EC 2.7.8.5
   CDP-1,2-dihexadec-9-enoylglycerol + Glycerol 3-phosphate -> CMP + H+ + Phosphatidylglycerophosphate (dihexadec-9-enoyl, n-C16:1)  (cytosol)
   Genes: WP_002262451.1 or SMU103_RS01580

95. phosphatidylglycerol phosphate phosphatase (n-C16:1), EC 3.1.3.27
   H2O + Phosphatidylglycerophosphate (dihexadec-9-enoyl, n-C16:1) -> Phosphatidylglycerol (dihexadec-9-enoyl, n-C16:1) + phosphate  (cytosol)
   Genes: SMU103_RS00495

96. diacylglycerol kinase (n-C18:1), EC 2.7.1.107
   1,2-Diacyl-sn-glycerol (dioctadec-11-enoyl, n-C18:1) + ATP -> ADP + H+ + 1,2-dioctadec-11-enoyl-sn-glycerol 3-phosphate  (cytosol)
   Genes: I6L88_RS02015 or SMU103_RS03200

97. CDP-diacylglycerol synthetase (n-C18:1), EC 2.7.7.41
   CTP + H+ + 1,2-dioctadec-11-enoyl-sn-glycerol 3-phosphate -> CDP-1,2-dioctadec-11-enoylglycerol + Diphosphate  (cytosol)
   Genes: SMU103_RS01235 or WP_002266453.1

98. Phosphatidylglycerol synthase (n-C18:1), EC 2.7.8.5
   CDP-1,2-dioctadec-11-enoylglycerol + Glycerol 3-phosphate -> CMP + H+ + Phosphatidylglycerophosphate (dioctadec-11-enoyl, n-C18:1)  (cytosol)
   Genes: SMU103_RS01580 or WP_002262451.1

99. phosphatidylglycerol phosphate phosphatase (n-C18:1), EC 3.1.3.27
   H2O + Phosphatidylglycerophosphate (dioctadec-11-enoyl, n-C18:1) -> Phosphatidylglycerol (dioctadec-11-enoyl, n-C18:1) + phosphate  (cytosol)
   Genes: SMU103_RS00495

100. Ethanolamine-Phosphate Cytidylyltransferase, EC 2.7.7.14
   (2-Aminoethyl)phosphonate + CTP + H+ -> CMP-2-aminoethylphosphonate + Diphosphate  (cytosol)
   Genes: SMU103_RS01300

101. Glycerophosphodiester Phosphodiesterase (Glycerophosphocholine), EC 3.1.4.2, 3.1.4.46
   sn-Glycero-3-phosphocholine + H2O -> Choline + Glycerol 3-phosphate + H+  (cytosol)
   Genes: SMU103_RS00650

102. Choline dehydrogenase (NADP)
   Choline + NADP+ <-> betaine aldehyde + H+ + NADPH  (cytosol)
   Genes: SMU103_RS08540 or SMU103_RS06755

103. Choline Kinase, EC 2.7.1.32
   ATP + Choline -> ADP + choline phosphate(1-) + H+  (cytosol)
   Genes: WP_002265109.1 or SMU103_RS05620

104. glycerol-3-phosphate acyltransferase (C12:0), EC 2.3.1.15
   Dodecanoyl-ACP (n-C12:0ACP) + Glycerol 3-phosphate -> 1-acyl-sn-glycerol 3-phosphate(2-) + acyl carrier protein  (cytosol)
   Genes: WP_002265058.1 or (SMU103_RS02290 and SMU103_RS05170)

105. 1-tetradecanoyl-sn-glycerol 3-phosphate O-acyltransferase (n-C12:0), EC 2.3.1.51
   1-acyl-sn-glycerol 3-phosphate(2-) + Dodecanoyl-ACP (n-C12:0ACP) -> acyl carrier protein + 1,2-didodecanoyl-sn-glycerol 3-phosphate  (cytosol)
   Genes: SMU103_RS09145 or WP_002265384.1

106. glycerol-3-phosphate acyltransferase (C14:0), EC 2.3.1.15
   Glycerol 3-phosphate + Myristoyl-ACP (n-C14:0ACP) -> 1-tetradecanoyl-sn-glycerol 3-phosphate + acyl carrier protein  (cytosol)
   Genes: WP_002265058.1 or (SMU103_RS05170 and SMU103_RS02290)

107. 1-tetradecanoyl-sn-glycerol 3-phosphate O-acyltransferase (n-C14:0), EC 2.3.1.51
   1-tetradecanoyl-sn-glycerol 3-phosphate + Myristoyl-ACP (n-C14:0ACP) -> acyl carrier protein + 1,2-ditetradecanoyl-sn-glycerol 3-phosphate  (cytosol)
   Genes: SMU103_RS09145 or WP_002265384.1

108. glycerol-3-phosphate acyltransferase (C14:1), EC 2.3.1.15
   Glycerol 3-phosphate + cis-tetradec-7-enoyl-[acyl-carrier protein] (n-C14:1) -> 1-tetradec-7-enoyl-sn-glycerol 3-phosphate + acyl carrier protein  (cytosol)
   Genes: WP_002265058.1 or (SMU103_RS05170 and SMU103_RS02290)

109. 1-tetradec-7-enoyl-sn-glycerol 3-phosphate O-acyltransferase (n-C14:1), EC 2.3.1.51
   1-tetradec-7-enoyl-sn-glycerol 3-phosphate + cis-tetradec-7-enoyl-[acyl-carrier protein] (n-C14:1) -> acyl carrier protein + 1,2-ditetradec-7-enoyl-sn-glycerol 3-phosphate  (cytosol)
   Genes: SMU103_RS09145 or WP_002265384.1

110. glycerol-3-phosphate acyltransferase (C16:0), EC 2.3.1.15
   Glycerol 3-phosphate + Palmitoyl-ACP (n-C16:0ACP) -> 1-hexadecanoyl-sn-glycerol 3-phosphate + acyl carrier protein  (cytosol)
   Genes: WP_002265058.1 or (SMU103_RS05170 and SMU103_RS02290)

111. 1-hexadecanoyl-sn-glycerol 3-phosphate O-acyltransferase (n-C16:0), EC 2.3.1.51
   1-hexadecanoyl-sn-glycerol 3-phosphate + Palmitoyl-ACP (n-C16:0ACP) -> acyl carrier protein + 1,2-dihexadecanoyl-sn-glycerol 3-phosphate  (cytosol)
   Genes: WP_002265384.1 or SMU103_RS09145

112. glycerol-3-phosphate acyltransferase (C16:1), EC 2.3.1.15
   Glycerol 3-phosphate + cis-hexadec-9-enoyl-[acyl-carrier protein] (n-C16:1) -> 1-hexadec-9-enoyl-sn-glycerol 3-phosphate + acyl carrier protein  (cytosol)
   Genes: WP_002265058.1 or (SMU103_RS02290 and SMU103_RS05170)

113. 1-hexadec-7-enoyl-sn-glycerol 3-phosphate O-acyltransferase (n-C16:1), EC 2.3.1.51
   1-hexadec-9-enoyl-sn-glycerol 3-phosphate + cis-hexadec-9-enoyl-[acyl-carrier protein] (n-C16:1) -> acyl carrier protein + 1,2-dihexadec-9-enoyl-sn-glycerol 3-phosphate  (cytosol)
   Genes: SMU103_RS09145 or WP_002265384.1

114. glycerol-3-phosphate acyltransferase (C18:0), EC 2.3.1.15
   Glycerol 3-phosphate + Octadecanoyl-ACP (n-C18:0ACP) -> 1-octadecanoyl-sn-glycerol 3-phosphate + acyl carrier protein  (cytosol)
   Genes: WP_002265058.1 or (SMU103_RS02290 and SMU103_RS05170)

115. 1-octadecanoyl-sn-glycerol 3-phosphate O-acyltransferase (n-C18:0), EC 2.3.1.51
   1-octadecanoyl-sn-glycerol 3-phosphate + Octadecanoyl-ACP (n-C18:0ACP) -> acyl carrier protein + 1,2-dioctadecanoyl-sn-glycerol 3-phosphate  (cytosol)
   Genes: SMU103_RS09145 or WP_002265384.1

116. glycerol-3-phosphate acyltransferase (C18:1), EC 2.3.1.15
   Glycerol 3-phosphate + cis-octadec-11-enoyl-[acyl-carrier protein] (n-C18:1) -> 1-octadec-11-enoyl-sn-glycerol 3-phosphate + acyl carrier protein  (cytosol)
   Genes: WP_002265058.1 or (SMU103_RS05170 and SMU103_RS02290)

117. 1-octadec-7-enoyl-sn-glycerol 3-phosphate O-acyltransferase (n-C18:1), EC 2.3.1.51
   1-octadec-11-enoyl-sn-glycerol 3-phosphate + cis-octadec-11-enoyl-[acyl-carrier protein] (n-C18:1) -> acyl carrier protein + 1,2-dioctadec-11-enoyl-sn-glycerol 3-phosphate  (cytosol)
   Genes: WP_002265384.1 or SMU103_RS09145

118. glycerol-3-phosphate cytidylyltransferase, EC 2.7.7.39
   CTP + Glycerol 3-phosphate + H+ -> CDPglycerol + Diphosphate  (cytosol)

119. Glycerol-3-Phosphate Dehydrogenase (NAD), EC 1.1.1.94
   Glycerol 3-phosphate + NAD+ <-> Dihydroxyacetone phosphate + H+ + NADH  (cytosol)
   Genes: SMU103_RS06185 or SMU103_RS06185

120. Alkaline Phosphatase, EC 3.1.3.1
   Dihydroxyacetone phosphate + H2O -> glycerone + phosphate  (cytosol)
   Genes: WP_002261929.1

121. Acyl-CoA:glycerone-phosphate O-acyltransferase
   Acyl coenzyme A + Dihydroxyacetone phosphate <-> 1-acylglycerone 3-phosphate(2-) + CoA + H+  (cytosol)
   Genes: WP_002266212.1 or SMU103_RS03025

122. glycerol-3-phosphate dehydrogenase (NADP), EC 1.1.1.94
   Glycerol 3-phosphate + NADP+ -> Dihydroxyacetone phosphate + H+ + NADPH  (cytosol)
   Genes: SMU103_RS06185 or SMU103_RS06185

123. Glycerophosphodiester phosphodiesterase (Glycerophosphoethanolamine), EC 3.1.4.46
   sn-Glycero-3-phosphoethanolamine + H2O -> Ethanolamine + Glycerol 3-phosphate + H+  (cytosol)
   Genes: SMU103_RS00650

124. Glycerophosphodiester phosphodiesterase (Glycerophosphoglycerol), EC 3.1.4.46
   Glycerophosphoglycerol + H2O -> Glycerol 3-phosphate + Glycerol + H+  (cytosol)
   Genes: SMU103_RS00650

125. anteisopentadecanoyl-Diacylglycerol kinase, EC 2.7.1.107
   1,2-Dianteisopentadecanoyl-sn-glycerol + ATP -> ADP + H+ + 1,2-dianteisopentadecanoyl-sn-glycerol 3-phosphate (12-methyl-tetradecanoyl, anteiso-C15)  (cytosol)
   Genes: I6L88_RS02015 or SMU103_RS03200

126. isohexadecanoyl-Diacylglycerol kinase, EC 2.7.1.107
   1,2-Diisohexadecanoyl-sn-glycerol + ATP -> ADP + H+ + 1,2-diisohexadecanoyl-sn-glycerol 3-phosphate (14-methyl-pentadecanoyl, iso-C16)  (cytosol)
   Genes: SMU103_RS03200 or I6L88_RS02015

127. isopentadecanoyl-Diacylglycerol kinase, EC 2.7.1.107
   1,2-Diisopentadecanoyl-sn-glycerol + ATP -> ADP + H+ + 1,2-diisopentadecanoyl-sn-glycerol 3-phosphate (13-methyl-tetradecanoyl, iso-C15)  (cytosol)
   Genes: I6L88_RS02015 or SMU103_RS03200

128. isotetradecanoyl-Diacylglycerol kinase, EC 2.7.1.107
   1,2-Diisotetradecanoyl-sn-glycerol + ATP -> ADP + H+ + 1,2-diisotetradecanoyl-sn-glycerol 3-phosphate (12-methyl-tridecanoyl, iso-C14)  (cytosol)
   Genes: I6L88_RS02015 or SMU103_RS03200

129. Lysolecithin 2,3-acylmutase
   2-Acyl-Sn-Glycero-3-Phosphocholine <-> lysophosphatidylcholine  (cytosol)
   Genes: WP_002265810.1 or SMU103_RS06065

130. Phosphoethanolamine Cytidyltransferase, EC 2.7.7.14
   CTP + O-phosphonatoethanaminium(1-) + H+ -> CDP-ethanolamine(1-) + Diphosphate  (cytosol)
   Genes: SMU103_RS01300

131. Alkyl Acylglycerol Phosphoethanolamine Transferase
   1-alkyl 2-acylglycerol + CDP-ethanolamine(1-) + H+ -> 1-alkyl 2-acylglycerol 3-phosphoethanolamine + CMP + H2O  (cytosol)
   Genes: WP_002265282.1 or SMU103_RS07055

Subsystem: Glycerophospholipid metabolism